Riboflavin Metabolism in Plasmodium falciparum 3D7
Subsystem of pfal_GII (Chenmengpin/computational-biology), a genome-scale metabolic model of Plasmodium falciparum 3D7. It holds 4 reactions and 5 genes.

1. acid phosphatase (THMDP), EC 3.1.3.2
   2 H2O + Thiaminediphosphate → H+ + 2 Phosphate + Thiamin  (cytosol)
   Genes: GAP50

2. acid phosphatase (FMN) (ACP1(FMN))
   FMN + H2O → Phosphate + Riboflavin  (cytosol)
   Genes: CPPED1 or PF3D7_1430300

3. riboflavin kinase (RBFK), EC 2.7.1.26
   ATP + Riboflavin → ADP + FMN + H+  (cytosol)
   Genes: PF3D7_1359100

4. FMN adenylyltransferase (FMNAT), EC 2.7.7.2
   ATP + FMN + H+ → Flavinadeninedinucleotideoxidized + Diphosphate  (cytosol)
   Genes: PF3D7_1015000

Genes: CPPED1, PF3D7_1430300, PF3D7_1015000, PF3D7_1359100, GAP50